AGORA 1.03 Staphylococcus sciuri subsp. sciuri Z8: Histidine metabolism
Organism: Staphylococcus sciuri subsp. sciuri Z8
16 reactions and 24 genes.

1. ATP phosphoribosyltransferase (ATPPRT), EC 2.4.2.17
   ATP + 5-Phospho-alpha-D-ribose 1-diphosphate -> Diphosphate + 1-(5-Phosphoribosyl)-ATP  (cytosol)
   Genes: g.244081.CDS.1102 or (unknown gene and g.244081.CDS.1252)

2. phosphoribosyl-ATP pyrophosphatase (PRATPP), EC 3.6.1.31
   H2O + 1-(5-Phosphoribosyl)-ATP -> H+ + Diphosphate + 1-(5-Phosphoribosyl)-AMP  (cytosol)
   Genes: g.244081.CDS.1749 and g.244081.CDS.1749

3. phosphoribosyl-AMP cyclohydrolase (PRAMPC), EC 3.5.4.19
   H2O + 1-(5-Phosphoribosyl)-AMP -> 1-(5-Phosphoribosyl)-5-[(5-phosphoribosylamino)methylideneamino]imidazole-4-carboxamide  (cytosol)
   Genes: g.244081.CDS.1749 and g.244081.CDS.1749

4. 1-(5-phosphoribosyl)-5-[(5-phosphoribosylamino)methylideneamino)imidazole-4-carboxamide isomerase (PRMICI), EC 5.3.1.16
   1-(5-Phosphoribosyl)-5-[(5-phosphoribosylamino)methylideneamino]imidazole-4-carboxamide <-> 5-[(5-phospho-1-deoxyribulos-1-ylamino)methylideneamino]-1-(5-phosphoribosyl)imidazole-4-carboxamide  (cytosol)
   Genes: g.244081.CDS.1602

5. Imidazole-glycerol-3-phosphate synthase (IG3PS), EC 2.4.2.-, 4.1.3.-, 4.3.2.
   L-glutamine + 5-[(5-phospho-1-deoxyribulos-1-ylamino)methylideneamino]-1-(5-phosphoribosyl)imidazole-4-carboxamide -> 5-Amino-1-(5-Phospho-D-ribosyl)imidazole-4-carboxamide + D-erythro-1-(Imidazol-4-yl)glycerol 3-phosphate + L-glutamate(1-) + H+  (cytosol)
   Genes: g.244081.CDS.1753 and g.244081.CDS.1350

6. imidazoleglycerol-phosphate dehydratase (IGPDH), EC 4.2.1.19
   D-erythro-1-(Imidazol-4-yl)glycerol 3-phosphate -> H2O + 3-(Imidazol-4-yl)-2-oxopropyl phosphate  (cytosol)
   Genes: g.244081.CDS.1838 or g.244081.CDS.632

7. Histidinol-phosphate aminotransferase (EC 2.6.1.9) (HSTPTr)
   2-Oxoglutarate + L-Histidinol phosphate <-> L-glutamate(1-) + 3-(Imidazol-4-yl)-2-oxopropyl phosphate  (cytosol)
   Genes: (g.244081.CDS.1868 or g.244081.CDS.1897) and g.244081.CDS.1868

8. histidinol dehydrogenase (HISTD), EC 1.1.1.23
   H2O + L-Histidinol + 2 NAD+ -> 3 H+ + L-histidine + 2 NADH  (cytosol)
   Genes: g.244081.CDS.1043

9. Histidase (HISD)
   L-histidine -> Ammonium + Urocanate  (cytosol)
   Genes: g.244081.CDS.1559

10. Urocanase (URCN), EC 4.2.1.49
   H2O + Urocanate -> 4-Imidazolone-5-propanoate  (cytosol)
   Genes: g.244081.CDS.1220

11. Imidazolonepropionase (IZPN), EC 3.5.2, 3.5.2.7
   4-Imidazolone-5-propanoate + H2O -> N-Formimidoyl-L-glutamate + H+  (cytosol)
   Genes: g.244081.CDS.1361 or g.244081.CDS.2528

12. formimidoylglutamase (FGLU), EC 3.5.3.8
   N-Formimidoyl-L-glutamate + H2O + H+ -> Formamide + L-glutamate(1-)  (cytosol)
   Genes: g.244081.CDS.79 or g.244081.CDS.1828

13. L-histidinol:NAD+ oxidoreductase (HISTDOX)
   L-Histidinol + NAD+ <-> H+ + L-Histidinal + NADH  (cytosol)
   Genes: g.244081.CDS.1043 or g.244081.CDS.1043

14. L-histidinal:NAD+ oxidoreductase (HISTLOX)
   H2O + L-Histidinal + NAD+ -> 2 H+ + L-histidine + NADH  (cytosol)
   Genes: g.244081.CDS.1043 or g.244081.CDS.1043

15. Imidazole Acetaldeyde Dehydrogenase (IMACTD), EC 1.2.1.3
   H2O + imidazole-4-acetaldehyde + NAD+ -> 2 H+ + imidazol-4-ylacetate + NADH  (cytosol)
   Genes: g.244081.CDS.921 or g.244081.CDS.1792 or g.244081.CDS.810 or g.244081.CDS.229 or g.244081.CDS.482

16. iad[c] amidohydrolase (INHINDH)
   H2O + Indole-3-acetamide -> indole-3-acetate + Ammonium  (cytosol)
   Genes: g.244081.CDS.27 or g.244081.CDS.508